A KEGG organism pathway
Organism: Citrobacter sp. CFNIH10 (Prokaryotes > Bacteria > Enterobacteria > Citrobacter)
Projected from a reference pathway through KEGG orthologs, so not all of it need apply to this organism.

## Reaction sequence 1 (genes listed for only part of it)
1) Sulfur-carrier protein => Adenylyl-[sulfur-carrier protein]. Sulfur-carrier protein + ATP <=> Adenylyl-[sulfur-carrier protein] + Diphosphate (R07459, EC 2.7.7.73). Catalysed by sulfur carrier protein ThiS adenylyltransferase: C2U53_11330.
2) Adenylyl-[sulfur-carrier protein] => Thiocarboxy-[sulfur-carrier protein]. [Enzyme]-S-sulfanylcysteine + Adenylyl-[sulfur-carrier protein] + Reduced acceptor <=> AMP + Thiocarboxy-[sulfur-carrier protein] + [Enzyme]-cysteine + Acceptor (R07461, EC 2.8.1.4). Catalysed by tRNA uracil 4-sulfurtransferase: C2U53_15705.
3) New starting compound: L-Tyrosine => Iminoglycine. L-Tyrosine + S-Adenosyl-L-methionine + Reduced acceptor <=> Iminoglycine + 4-Cresol + 5'-Deoxyadenosine + L-Methionine + Acceptor (R10246, EC 4.1.99.19). Catalysed by 2-iminoacetate synthase: C2U53_11315.
4) 1-Deoxy-D-xylulose 5-phosphate + Iminoglycine + Thiocarboxy-[sulfur-carrier protein] => 2-[(2R,5Z)-2-Carboxy-4-methylthiazol-5(2H)-ylidene]ethyl phosphate. 1-Deoxy-D-xylulose 5-phosphate + Iminoglycine + Thiocarboxy-[sulfur-carrier protein] <=> 2-[(2R,5Z)-2-Carboxy-4-methylthiazol-5(2H)-ylidene]ethyl phosphate + Sulfur-carrier protein + 2 H2O (R10247, EC 2.8.1.10). Catalysed by thiazole synthase: C2U53_11320.
5) 2-[(2R,5Z)-2-Carboxy-4-methylthiazol-5(2H)-ylidene]ethyl phosphate => 2-(2-Carboxy-4-methylthiazol-5-yl)ethyl phosphate. Reaction R09977. No gene is listed for this step.
6) New starting compound: Aminoimidazole ribotide => 4-Amino-2-methyl-5-(phosphooxymethyl)pyrimidine. Aminoimidazole ribotide + S-Adenosyl-L-methionine <=> 4-Amino-2-methyl-5-(phosphooxymethyl)pyrimidine + 5'-Deoxyadenosine + L-Methionine + Formate + CO (R03472, EC 4.1.99.17). Catalysed by phosphomethylpyrimidine synthase: C2U53_11340.
7) 4-Amino-2-methyl-5-(phosphooxymethyl)pyrimidine => 4-Amino-5-hydroxymethyl-2-methylpyrimidine diphosphate. ATP + 4-Amino-2-methyl-5-(phosphooxymethyl)pyrimidine <=> ADP + 4-Amino-5-hydroxymethyl-2-methylpyrimidine diphosphate (R04509, EC 2.7.4.7). Catalysed by hydroxymethylpyrimidine/phosphomethylpyrimidine kinase: thiD (C2U53_26455).
8) 4-Amino-5-hydroxymethyl-2-methylpyrimidine diphosphate + 2-(2-Carboxy-4-methylthiazol-5-yl)ethyl phosphate => Thiamin monophosphate. 4-Amino-5-hydroxymethyl-2-methylpyrimidine diphosphate + 2-(2-Carboxy-4-methylthiazol-5-yl)ethyl phosphate <=> Thiamin monophosphate + Diphosphate + CO2 (R10712, EC 2.5.1.3). Catalysed by thiamine-phosphate pyrophosphorylase: C2U53_11335.
9) Thiamin monophosphate => Thiamin diphosphate. ATP + Thiamin monophosphate <=> ADP + Thiamin diphosphate (R00617, EC 2.7.4.16). Catalysed by thiamine-monophosphate kinase: C2U53_15675.

## Reaction sequence 2
1) 5-(2-Hydroxyethyl)-4-methylthiazole => 4-Methyl-5-(2-phosphooxyethyl)thiazole. ATP + 5-(2-Hydroxyethyl)-4-methylthiazole <=> ADP + 4-Methyl-5-(2-phosphooxyethyl)thiazole (R04448, EC 2.7.1.50). Catalysed by hydroxyethylthiazole kinase: C2U53_26460.
2) New starting compound: 4-Amino-5-hydroxymethyl-2-methylpyrimidine => 4-Amino-2-methyl-5-(phosphooxymethyl)pyrimidine. ATP + 4-Amino-5-hydroxymethyl-2-methylpyrimidine <=> ADP + 4-Amino-2-methyl-5-(phosphooxymethyl)pyrimidine (R03471, EC 2.7.1.49). Catalysed by hydroxymethylpyrimidine/phosphomethylpyrimidine kinase: thiD.
3) 4-Amino-2-methyl-5-(phosphooxymethyl)pyrimidine => 4-Amino-5-hydroxymethyl-2-methylpyrimidine diphosphate. Reaction R04509 (thiD), as in step 7 of reaction sequence 1.
4) 4-Amino-5-hydroxymethyl-2-methylpyrimidine diphosphate + 4-Methyl-5-(2-phosphooxyethyl)thiazole => Thiamin monophosphate. 4-Amino-5-hydroxymethyl-2-methylpyrimidine diphosphate + 4-Methyl-5-(2-phosphooxyethyl)thiazole <=> Diphosphate + Thiamin monophosphate (R03223, EC 2.5.1.3). Catalysed by thiamine-phosphate pyrophosphorylase: C2U53_11335.

## Further reactions
Thiamin monophosphate => Thiamine. Thiamin monophosphate + H2O <=> Thiamine + Orthophosphate (R02135, EC 3.1.3.1, 3.1.3.100). Catalysed by alkaline phosphatase: C2U53_15455; ribosome biogenesis GTPase / thiamine phosphate phosphatase: C2U53_12605.
Thiamin diphosphate => Thiamin monophosphate. Thiamin diphosphate + H2O <=> Thiamin monophosphate + Orthophosphate (R00615, EC 3.6.1.-). Catalysed by ribosome biogenesis GTPase / thiamine phosphate phosphatase: C2U53_12605.
Thiamin diphosphate => Thiamin triphosphate. Thiamin diphosphate + ADP <=> Thiamin triphosphate + AMP (R11319, EC 2.7.4.3). Catalysed by adenylate kinase: C2U53_16025.
Thiamine => Thiamin monophosphate. ATP + Thiamine <=> ADP + Thiamin monophosphate (R02134, EC 2.7.1.89). Catalysed by thiamine kinase: C2U53_20555.
D-Glyceraldehyde 3-phosphate + Pyruvate => 1-Deoxy-D-xylulose 5-phosphate. Pyruvate + D-Glyceraldehyde 3-phosphate <=> 1-Deoxy-D-xylulose 5-phosphate + CO2 (R05636, EC 2.2.1.7). Catalysed by 1-deoxy-D-xylulose-5-phosphate synthase: C2U53_15690.
[Enzyme]-cysteine + L-Cysteine => [Enzyme]-S-sulfanylcysteine. [Enzyme]-cysteine + L-Cysteine <=> [Enzyme]-S-sulfanylcysteine + L-Alanine (R07460, EC 2.8.1.7). Catalysed by cysteine desulfurase: C2U53_28970.

This pathway is Thiamine metabolism - Citrobacter sp. CFNIH10.
KEGG pathway cir00730
Class: Metabolism > Metabolism of cofactors and vitamins

## Modules complete in this genome
Thiamine biosynthesis, prokaryotes, AIR (+ DXP/tyrosine) => TMP/TPP (M00127)
Thiamine salvage pathway, HMP/HET => TMP (M00899)
